Path2Models BMID000000140807: Methane metabolism
Organism: Staphylococcus aureus (strain N315)
24 reactions and 32 genes.
The model assigns no subsystems; reactions are grouped by the KEGG pathway of their KEGG reaction, so a group may be only a fragment of its pathway. Arrows are two-way because the pipeline did not curate directions.

- D-fructofuranose 1,6-bisphosphate(4-) <=> D-glyceraldehyde 3-phosphate + glycerone phosphate in the intracellular. D-fructose-1,6-bisphosphate D-glyceraldehyde-3-phosphate-lyase (glycerone-phosphate-forming) (EC 4.1.2.13), encoded by SA1927 or SA2399. KEGG R01068, R01070.
- H(+) + ADP + glycerone phosphate <=> ATP + glycerone in the intracellular. ATP:glycerone phosphotransferase (EC 2.7.1.29), encoded by SA0605 or SA0606. KEGG R01011.
- H(+) + D-fructofuranose 1,6-bisphosphate(4-) + ADP <=> ATP + beta-D-fructofuranose 6-phosphate(2-) in the intracellular. ATP:D-fructose-6-phosphate 1-phosphotransferase (EC 2.7.1.11), encoded by SA1521 or SA2304. KEGG R00756, R04779.
- H2O + D-fructofuranose 1,6-bisphosphate(4-) <=> beta-D-fructofuranose 6-phosphate(2-) + phosphate in the intracellular. D-Fructose-1,6-bisphosphate 1-phosphohydrolase (EC 3.1.3.11), encoded by SA2304 or SA1521. KEGG R00762, R04780.
- beta-D-fructofuranose 6-phosphate(2-) <=> D-arabino-hex-3-ulose 6-phosphate(2-) in the intracellular. D-arabino-hex-3-ulose-6-phosphate isomerase (EC 5.3.1.27), encoded by SA0529. KEGG R05339, R09780.
- D-ribulose 5-phosphate(2-) + formaldehyde <=> D-arabino-hex-3-ulose 6-phosphate(2-) in the intracellular. D-arabino-hex-3-ulose-6-phosphate formaldehyde-lyase (D-ribulose-5-phosphate-forming) (EC 4.1.2.-, 4.1.2.43), encoded by SA0528. KEGG R05338.
- CoA + acetyl phosphate(2-) <=> acetyl-CoA(4-) + phosphate in the intracellular. acetyl-CoA:phosphate acetyltransferase (EC 2.3.1.8), encoded by SA0545. KEGG R00230.
- diphosphate(3-) + AMP + acetyl-CoA(4-) <=> CoA + acetate + ATP in the intracellular. Acetate:CoA ligase (AMP-forming) (EC 6.2.1.1), encoded by SA1554 or SA2402. KEGG R00235.
- acetyl phosphate(2-) + ADP <=> acetate + ATP in the intracellular. ATP:acetate phosphotransferase (EC 2.7.2.1, 2.7.2.15), encoded by SA1533. KEGG R00315.
- H(+) + CO(2) + reduced ferredoxin + acetyl-CoA(4-) <=> CoA + oxidized ferredoxin + pyruvate in the intracellular. pyruvate:ferredoxin 2-oxidoreductase (CoA-acetylating) (EC 1.2.7.-, 1.2.7.1), encoded by SA0218 or SA0943_1 or SA0944 or SA0945 or SA0946 or SA1349. KEGG R01196.
- H2O + pyruvate + ATP <=> 2 H(+) + AMP + phosphoenolpyruvate + phosphate in the intracellular. ATP:pyruvate,water phosphotransferase (EC 2.7.9.2), encoded by SA1520. KEGG R00199.
- H2O + phosphoenolpyruvate <=> 2-phospho-D-glycerate in the intracellular. 2-phospho-D-glycerate hydro-lyase (phosphoenolpyruvate-forming) (EC 4.2.1.11), encoded by SA0731. KEGG R00658.
- 3-phospho-D-glycerate <=> 2-phospho-D-glycerate in the intracellular. 2-Phospho-D-glycerate 2,3-phosphomutase (EC 5.4.2.1, 5.4.2.4), encoded by SA0361 or SA0730 or SA2204 or SAS020. KEGG R01518.
- H(+) + oxaloacetate + phosphate <=> CO(2) + H2O + phosphoenolpyruvate in the intracellular. phosphate:oxaloacetate carboxy-lyase (adding phosphate;phosphoenolpyruvate-forming) (EC 4.1.1.31), encoded by SA1609. KEGG R00345.
- formate + NAD(+) <=> NADH(2-) + CO(2) in the intracellular. Formate:NAD+ oxidoreductase (EC 1.2.1.2), encoded by SA0171 or SA2102. KEGG R00519.
- formate + NADP(+) <=> CO(2) + NADPH in the intracellular. formate:NADP+ oxidoreductase (EC 1.2.1.2, 1.2.1.43), encoded by SA0171 or SA2102. KEGG R00134.
- H(+) + NADH(2-) + 3-phospho-hydroxypyruvate <=> 3-phospho-D-glycerate + NAD(+) in the intracellular. 3-Phospho-D-glycerate:NAD+ 2-oxidoreductase (EC 1.1.1.95), encoded by SA1545. KEGG R01513.
- H(+) + NADH(2-) + formaldehyde <=> methanol + NAD(+) in the intracellular. methanol:NAD+ oxidoreductase (EC 1.1.1.244), encoded by SA1170. KEGG R00605.
- hydrogen peroxide + formaldehyde <=> methanol + dioxygen in the intracellular. Methanol:oxygen oxidereductase (EC 1.1.3.13), encoded by SA1170. KEGG R00608.
- 2 H(+) + 2 ferrocytochrome c + formaldehyde <=> methanol + 2 ferricytochrome c in the intracellular. methanol:ferricytochrome-c oxidoreductase (EC 1.1.2.7), encoded by SA1170. KEGG R01146.
- H2O + Electron-transferring flavoprotein + trimethylamine <=> a reduced electron-transfer flavoprotein + formaldehyde + dimethylaminium in the intracellular. trimethylamine:electron-transferring flavoprotein oxidoreductase(demethylating) (EC 1.5.8.2), encoded by SA0311. KEGG R02511.
- (6R)-5,10-methylenetetrahydrofolate + H2O + glycine <=> L-serine + (6S)-5,6,7,8-tetrahydrofolate in the intracellular. 5,10-Methylenetetrahydrofolate:glycine hydroxymethyltransferase (EC 2.1.2.1), encoded by SA1915 or SA1367. KEGG R00945.
- H2O + glycine + 5,10-methylenetetrahydromethanopterin(3-) <=> L-serine + 5,6,7,8-tetrahydromethanopterin(3-) in the intracellular. 5,10-methylenetetrahydromethanopterin:glycine hydroxymethyltransferase (EC 2.1.2.-, 2.1.2.1), encoded by SA1915. KEGG R09099.
- L-serine + glyoxylate <=> glycine + 3-hydroxypyruvate in the intracellular. L-Serine:glyoxylate aminotransferase (EC 2.6.1.45), encoded by SA1915. KEGG R00588.

Genes: SA1927, SA2399, SA0731, SA0361, SA0730, SA2204, SAS020, SA1521, SA2304, SA1554, SA2402, SA0528, SA0529, SA1545, SA1915, SA1367, SA0545, SA1533, SA0605, SA0606, SA0171, SA2102, SA0311, SA1170, SA0218, SA0943_1, SA0944, SA0945, SA0946, SA1349, SA1609, SA1520